1795.26 (emmamglass/ProbioticsAndWomensHealth): Selenocompound metabolism
Organism: Mycolicibacterium neoaurum
9 reactions and 30 genes.
The model file names no subsystems; reactions are grouped by the subsystem or pathway that their identifiers have in BiGG, VMH, KEGG or MetaCyc, so a group may be only a fragment of its pathway.
Gene identifiers with a prefix, such as myn:MyAD_19990, appear to be sequence matches in KEGG and can belong to other species.

1. ATP:selenate adenylyltransferase (rxn23129_c), EC 2.7.7.4
   Selenate + ATP ⇌ PPi + Adenylylselenate  (cytosol)
   Genes: myn:MyAD_19990 or nde:NIDE0411 or maqu:Maq22A_c18930 or gak:X907_0578 or rpc:RPC_4017 or myn:MyAD_03765 or dex:HWD60_19045 or myn:MyAD_03770 or myn:MyAD_19995 or rpe:RPE_1761 or brq:CIT40_27720

2. Hydrogen selenide:NADP+ oxidoreductase (rxn32752_c), EC 1.8.1.-, 1.8.1.9
   Selenite + 3 NADPH + 4 H+ ⇌ Selenide + 3 H2O + 3 NADP  (cytosol)
   Genes: nad:NCTC11293_04798 or coh:EAV92_17575 or als:DJ013_09875 or myn:MyAD_06885 or myn:MyAD_13165 or pagh:NIES204_27290 or kfv:AS188_07430 or myn:MyAD_02170

3. Selenide,Water Dikinase (rxn27531_c), EC 2.7.9.3
   H2O + ATP + Selenide ⇌ Selenophosphate + Phosphate + AMP + H+  (cytosol)
   Genes: amr:AM1_1417 or theu:HPC62_08400 or sva:SVA_1071 or mlq:ASQ50_01170

4. methaneselenol:NADP+ oxidoreductase (rxn16213_c), EC 1.8.1.9
   Methylselenic acid + 2 NADPH + 3 H+ ⇌ Methaneselenol + 2 H2O + 2 NADP  (cytosol)
   Genes: nad:NCTC11293_04798 or coh:EAV92_17575 or als:DJ013_09875 or myn:MyAD_06885 or myn:MyAD_13165 or pagh:NIES204_27290 or kfv:AS188_07430 or myn:MyAD_02170

5. Se-methyl-L-selenocysteine methaneselenol-lyase (deaminating; pyruvate-forming) (rxn16207_c), EC 4.4.1.16
   Se-Methylselenocysteine + H2O ⇌ NH3 + Pyruvate + Methaneselenol  (cytosol)
   Genes: myn:MyAD_10525

6. Selenocystathionine L-homocysteine-lyase (deaminating) (rxn03379_c), EC 4.4.1.8
   Selenocystathionine + H2O ⇌ NH3 + Pyruvate + Selenohomocysteine  (cytosol)
   Genes: tta:Theth_1508

7. 5-methyltetrahydropteroyltri-L-glutamate:L-selenohomocysteine Se-methyltransferase (rxn16206_c), EC 2.1.1.13, 2.1.1.14
   5-Methyltetrahydropteroyltri-L-glutamate + Selenohomocysteine ⇌ Tetrahydropteroyltri-L-glutamate + Selenomethionine  (cytosol)
   Genes: myn:MyAD_13880 or daa:AKL17_2636 or gry:D7I44_01340 or myn:MyAD_03860

8. Selenomethionine methanethiol-lyase (deaminating) (rxn03263_c), EC 4.4.1.1, 4.4.1.11
   Selenomethionine + H2O ⇌ Methaneselenol + NH3 + 2-Oxobutyrate  (cytosol)
   Genes: myn:MyAD_10525

9. O-phosphorylhomoserine phosphate-lyase (adding selenocysteine) (rxn31264_c), EC 2.5.1.48
   O-Phosphorylhomoserine + Selenocysteine ⇌ Phosphate + Selenocystathionine  (cytosol)
   Genes: myn:MyAD_21135

Genes: myn:MyAD_19990, nde:NIDE0411, maqu:Maq22A_c18930, gak:X907_0578, rpc:RPC_4017, myn:MyAD_03765, dex:HWD60_19045, myn:MyAD_03770, myn:MyAD_19995, rpe:RPE_1761, brq:CIT40_27720, nad:NCTC11293_04798, coh:EAV92_17575, als:DJ013_09875, myn:MyAD_06885, myn:MyAD_13165, pagh:NIES204_27290, kfv:AS188_07430, myn:MyAD_02170, myn:MyAD_13880, daa:AKL17_2636, gry:D7I44_01340, myn:MyAD_03860, amr:AM1_1417, theu:HPC62_08400, sva:SVA_1071, mlq:ASQ50_01170, tta:Theth_1508, myn:MyAD_21135, myn:MyAD_10525